One subsystem of AGORA2 Enterococcus faecalis B5035, a genome-scale metabolic model of Enterococcus faecalis B5035, version 2.01: 11 reactions and 14 genes.

- D-Erythrose 4-phosphate + H2O + Phosphoenolpyruvate -> 2-Dehydro-3-deoxy-D-arabino-heptonate 7-phosphate + phosphate in the cytosol. 3-deoxy-D-arabino-heptulosonate 7-phosphate synthetase (EC 4.1.2.15), encoded by unknown genes and UE3_RS10855.
- 2-Dehydro-3-deoxy-D-arabino-heptonate 7-phosphate -> 3-Dehydroquinate + phosphate in the cytosol. 3-dehydroquinate synthase (EC 4.2.3.4), encoded by UE3_RS10860.
- 3-Dehydroquinate -> 3-Dehydroshikimate + H2O in the cytosol. 3-dehydroquinate dehydratase, irreversible (EC 4.2.1.10), encoded by UE3_RS11655.
- 3-Dehydroshikimate + H+ + NADPH <-> NADP+ + Shikimate in the cytosol. shikimate dehydrogenase (EC 1.1.1.25), encoded by UE3_RS10850.
- ATP + Shikimate -> ADP + H+ + Shikimate 5-phosphate in the cytosol. shikimate kinase (EC 2.7.1.71), encoded by 1158632.3.1585_1.peg.
- Phosphoenolpyruvate + Shikimate 5-phosphate <-> 5-O-(1-Carboxyvinyl)-3-phosphoshikimate + phosphate in the cytosol. 3-phosphoshikimate 1-carboxyvinyltransferase (EC 2.5.1.19), encoded by 1158632.3.1584.peg.
- 5-O-(1-Carboxyvinyl)-3-phosphoshikimate -> chorismate + phosphate in the cytosol. chorismate synthase (EC 4.2.3.5), encoded by 1158632.3.1582.peg.
- chorismate -> Prephenate in the cytosol. chorismate mutase (EC 5.4.99.5), encoded by 1158632.3.1104_10.peg or 1158632.3.240_10.peg or 1158632.3.2883_10.peg.
- L-Arogenate + Oxaloacetate <-> L-aspartate + Prephenate in the cytosol. L-arogenate:2-oxoglutarate aminotransferase (EC 2.6.1.57), encoded by 1158632.3.156_21.peg or 1158632.3.2293_21.peg or 1158632.3.938_21.peg.
- H+ + Prephenate -> CO2 + H2O + keto-phenylpyruvate in the cytosol. prephenate dehydratase (EC 4.2.1.51), encoded by 1158632.3.1586_13.peg.
- 2-Oxoglutarate + L-phenylalanine <-> L-glutamate + keto-phenylpyruvate in the cytosol. Phenylalanine Transaminase (EC 2.6.1.1, 2.6.1.42, 2.6.1.5, 2.6.1.57, 2.6.1.58, 2.6.1.9), encoded by 1158632.3.156_21.peg or 1158632.3.2293_21.peg or 1158632.3.938_21.peg.

Genes: 1158632.3.1104_10.peg, 1158632.3.240_10.peg, 1158632.3.2883_10.peg, 1158632.3.1582.peg, UE3_RS10855, UE3_RS10860, UE3_RS11655, 1158632.3.156_21.peg, 1158632.3.2293_21.peg, 1158632.3.938_21.peg, 1158632.3.1586_13.peg, 1158632.3.1584.peg, UE3_RS10850, 1158632.3.1585_1.peg

Subsystem: Phenylalanine metabolism